# Metabolic pathways - Rhodomicrobium lacus (part 3 of 7)
KEGG pathway rlac01100
Organism: Rhodomicrobium lacus (Prokaryotes > Bacteria > Alphaproteobacteria > Rhodomicrobium)
Projected from a reference pathway through KEGG orthologs, so not all of it need apply to this organism.
Only part of this genome's gene assignments is listed here.

Entner-Doudoroff pathway, glucose-6P => glyceraldehyde-3P + pyruvate (module M00008, complete in this genome)
Step 4: 2-Dehydro-3-deoxy-6-phospho-D-gluconate <=> D-Glyceraldehyde 3-phosphate + Pyruvate (R05605, EC 4.1.2.14). Catalysed by 2-dehydro-3-deoxyphosphogluconate aldolase / (4S)-4-hydroxy-2-oxoglutarate aldolase: QMO75_13860.

Benzoyl-CoA degradation, benzoyl-CoA => 3-hydroxypimeloyl-CoA (module M00541, complete in this genome)
Step 1: Benzoyl-CoA <=> Cyclohexa-1,5-diene-1-carbonyl-CoA. Benzoyl-CoA + Reduced ferredoxin + 2 ATP + 2 H2O <=> Cyclohexa-1,5-diene-1-carbonyl-CoA + Oxidized ferredoxin + 2 Orthophosphate + 2 ADP (R02451, EC 1.3.7.8). Catalysed by benzoyl-CoA reductase subunit C: bcrC (QMO75_01835); benzoyl-CoA reductase subunit B: bcrB (QMO75_01840); benzoyl-CoA reductase subunit A: bcrA (QMO75_01845); benzoyl-CoA reductase subunit D: bcrD (QMO75_01850).
Step 2: Cyclohexa-1,5-diene-1-carbonyl-CoA <=> 6-Hydroxycyclohex-1-ene-1-carbonyl-CoA. Cyclohexa-1,5-diene-1-carbonyl-CoA + H2O <=> 6-Hydroxycyclohex-1-ene-1-carbonyl-CoA (R05597, EC 4.2.1.100). Catalysed by cyclohexa-1,5-dienecarbonyl-CoA hydratase: QMO75_01830.
Step 3: 6-Hydroxycyclohex-1-ene-1-carbonyl-CoA <=> 6-Oxocyclohex-1-ene-1-carbonyl-CoA. 6-Hydroxycyclohex-1-ene-1-carbonyl-CoA + NAD+ <=> 6-Oxocyclohex-1-ene-1-carbonyl-CoA + NADH + H+ (R05581, EC 1.1.1.368). Catalysed by 6-hydroxycyclohex-1-ene-1-carbonyl-CoA dehydrogenase: had (QMO75_01820).
Step 4: 6-Oxocyclohex-1-ene-1-carbonyl-CoA <=> 3-Hydroxypimeloyl-CoA. 6-Oxocyclohex-1-ene-1-carbonyl-CoA + 2 H2O <=> 3-Hydroxypimeloyl-CoA (R05594, EC 3.7.1.21). Catalysed by 6-oxocyclohex-1-ene-carbonyl-CoA hydrolase: oah (QMO75_01825).

Glycine cleavage system (module M00621, complete in this genome)
Step 1: Glycine + Lipoylprotein <=> [Protein]-S8-aminomethyldihydrolipoyllysine + CO2 (R03425, EC 1.4.4.2). Catalysed by glycine cleavage system P protein (glycine dehydrogenase) subunit 1: gcvPA (QMO75_08930); glycine cleavage system P protein (glycine dehydrogenase) subunit 2: gcvPB (QMO75_08925).
Step 2: [Protein]-S8-aminomethyldihydrolipoyllysine + Tetrahydrofolate <=> Dihydrolipoylprotein + 5,10-Methylenetetrahydrofolate + Ammonia (R04125, EC 2.1.2.10). Catalysed by glycine cleavage system T protein (aminomethyltransferase): gcvT (QMO75_08940).
Step 3: Dihydrolipoylprotein <=> Lipoylprotein. Dihydrolipoylprotein + NAD+ <=> Lipoylprotein + NADH + H+ (R03815, EC 1.8.1.4). Catalysed by dihydrolipoyl dehydrogenase: lpdA.
Step 4: From the substrate of step 2: Glycine + Tetrahydrofolate <=> Ammonia + 5,10-Methylenetetrahydrofolate. Glycine + Tetrahydrofolate + NAD+ <=> 5,10-Methylenetetrahydrofolate + Ammonia + CO2 + NADH + H+ (R01221, EC 1.4.1.27). Catalysed by glycine cleavage system P protein (glycine dehydrogenase) subunit 1: gcvPA; glycine cleavage system P protein (glycine dehydrogenase) subunit 2: gcvPB; dihydrolipoyl dehydrogenase: lpdA; glycine cleavage system T protein (aminomethyltransferase): gcvT; glycine cleavage system H protein: gcvH (QMO75_08935).

Leucine biosynthesis, 2-oxoisovalerate => 2-oxoisocaproate (module M00432, complete in this genome)
Step 1: 3-Methyl-2-oxobutanoic acid + Acetyl-CoA <=> alpha-Isopropylmalate. alpha-Isopropylmalate + CoA <=> Acetyl-CoA + 3-Methyl-2-oxobutanoic acid + H2O (R01213, EC 2.3.3.13). Catalysed by 2-isopropylmalate synthase: cimA (QMO75_07775), QMO75_15030.
Step 2: alpha-Isopropylmalate => (2R,3S)-3-Isopropylmalate. alpha-Isopropylmalate <=> 2-Isopropylmaleate + H2O (R03968, EC 4.2.1.33). Catalysed by 3-isopropylmalate/(R)-2-methylmalate dehydratase large subunit: leuC (QMO75_09640); 3-isopropylmalate/(R)-2-methylmalate dehydratase small subunit: leuD (QMO75_10790). Then: (2R,3S)-3-Isopropylmalate <=> 2-Isopropylmaleate + H2O (R04001, EC 4.2.1.33). Catalysed by 3-isopropylmalate/(R)-2-methylmalate dehydratase large subunit: leuC; 3-isopropylmalate/(R)-2-methylmalate dehydratase small subunit: leuD.
Step 3: (2R,3S)-3-Isopropylmalate <=> 4-Methyl-2-oxopentanoate. (2R,3S)-3-Isopropylmalate + NAD+ <=> (2S)-2-Isopropyl-3-oxosuccinate + NADH + H+ (R04426, EC 1.1.1.85). Catalysed by 3-isopropylmalate dehydrogenase: leuB (QMO75_10295). Then: 4-Methyl-2-oxopentanoate + CO2 <=> (2S)-2-Isopropyl-3-oxosuccinate (R01652). Non-enzymatic.

Fatty acid biosynthesis, initiation (module M00082, complete in this genome)
Step 1: Acetyl-CoA <=> Malonyl-CoA. ATP + Acetyl-CoA + HCO3- <=> ADP + Orthophosphate + Malonyl-CoA (R00742, EC 6.4.1.2). Catalysed by acetyl-CoA carboxylase, biotin carboxylase subunit: accC (QMO75_00780); acetyl-CoA carboxylase carboxyl transferase subunit alpha: QMO75_07550; acetyl-CoA carboxylase carboxyl transferase subunit beta: accD (QMO75_04140); acetyl-CoA carboxylase biotin carboxyl carrier protein: accB (QMO75_00785).
Step 2: Malonyl-CoA <=> Malonyl-[acyl-carrier protein]. Malonyl-CoA + Acyl-carrier protein <=> CoA + Malonyl-[acyl-carrier protein] (R01626, EC 2.3.1.39). Catalysed by [acyl-carrier-protein] S-malonyltransferase: fabD (QMO75_04305).
Step 3: From the substrate of step 1: Acetyl-CoA <=> Acetyl-[acyl-carrier protein]. Reaction R01624.
Step 4: Acetyl-[acyl-carrier protein] + Malonyl-[acyl-carrier protein] <=> Acetoacetyl-[acp]. Reaction R04355 (fabB, fabF), as in step 1 of module M00083.
- Alternative to steps 3-4: Acetyl-CoA + Malonyl-[acyl-carrier protein] <=> Acetoacetyl-[acp]. Acetyl-CoA + Malonyl-[acyl-carrier protein] <=> Acetoacetyl-[acp] + CoA + CO2 (R10707, EC 2.3.1.180). Catalysed by 3-oxoacyl-[acyl-carrier-protein] synthase III: QMO75_02060.

dTDP-L-Rha biosynthesis, Glc-1P => dTDP-L-Rha (module M00793, complete in this genome)
Step 1: D-Glucose 1-phosphate <=> dTDP-glucose. dTTP + D-Glucose 1-phosphate <=> Diphosphate + dTDP-glucose (R02328, EC 2.7.7.24). Catalysed by glucose-1-phosphate thymidylyltransferase: rfbA (QMO75_15210).
Step 2: dTDP-glucose <=> dTDP-4-oxo-6-deoxy-D-glucose. dTDP-glucose <=> dTDP-4-oxo-6-deoxy-D-glucose + H2O (R06513, EC 4.2.1.46). Catalysed by dTDP-glucose 4,6-dehydratase: rfbB (QMO75_15205).
Step 3: dTDP-4-oxo-6-deoxy-D-glucose <=> dTDP-4-dehydro-beta-L-rhamnose (R06514, EC 5.1.3.13). Catalysed by dTDP-4-dehydrorhamnose 3,5-epimerase: rfbC (QMO75_03800), rfbC (QMO75_15215).
Step 4: dTDP-4-dehydro-beta-L-rhamnose <=> dTDP-L-rhamnose. dTDP-L-rhamnose + NADP+ <=> dTDP-4-dehydro-beta-L-rhamnose + NADPH + H+ (R02777, EC 1.1.1.133). Catalysed by dTDP-4-dehydrorhamnose reductase: rfbD (QMO75_15220).

Glycogen biosynthesis, glucose-1P => glycogen/starch (module M00854, complete in this genome)
Step 1: D-Glucose 1-phosphate <=> UDP-glucose. UTP + D-Glucose 1-phosphate <=> Diphosphate + UDP-glucose (R00289, EC 2.7.7.9). Catalysed by UTP--glucose-1-phosphate uridylyltransferase: QMO75_03430.
Step 2: UDP-glucose <=> Amylose. Reaction R00292.
Step 3: From the substrate of step 1: D-Glucose 1-phosphate <=> ADP-glucose. ATP + D-Glucose 1-phosphate <=> Diphosphate + ADP-glucose (R00948, EC 2.7.7.27). Catalysed by glucose-1-phosphate adenylyltransferase: glgC (QMO75_08545).
Step 4: ADP-glucose <=> Amylose. ADP-glucose + Amylose <=> ADP + Amylose (R02421, EC 2.4.1.21). Catalysed by starch synthase: glgA (QMO75_08550).
Step 5: Amylose <=> Starch (R02110, EC 2.4.1.18). Catalysed by 1,4-alpha-glucan branching enzyme: glgB (QMO75_08540).

Lipoic acid biosynthesis, plants and bacteria, octanoyl-ACP => dihydrolipoyl-E2/H (module M00881, complete in this genome)
Step 1: Octanoyl-[acp] <=> [Lipoyl-carrier protein E2]-N6-octanoyl-L-lysine. Octanoyl-[acp] + Lipoyl-carrier protein E2 <=> [Lipoyl-carrier protein E2]-N6-octanoyl-L-lysine + Acyl-carrier protein (R12427, EC 2.3.1.181). Catalysed by lipoyl(octanoyl) transferase: lipB (QMO75_02755).
Step 2: [Lipoyl-carrier protein E2]-N6-octanoyl-L-lysine <=> Enzyme N6-(dihydrolipoyl)lysine. [Lipoyl-carrier protein E2]-N6-octanoyl-L-lysine + [Fe-S] cluster scaffold protein carrying a [4Fe-4S]2+ cluster + 2 S-Adenosyl-L-methionine + 2 Reduced [2Fe-2S] ferredoxin + 8 H+ <=> Enzyme N6-(dihydrolipoyl)lysine + [Fe-S] cluster scaffold protein + 2 Hydrogen sulfide + 4 Fe2+ + 2 L-Methionine + 2 5'-Deoxyadenosine + 2 Oxidized [2Fe-2S] ferredoxin (R12423, EC 2.8.1.8). Catalysed by lipoyl synthase: lipA (QMO75_02865).
Step 3: From the substrate of step 1: Octanoyl-[acp] <=> [Glycine cleavage system H]-N6-octanoyl-L-lysine. Octanoyl-[acp] + Glycine cleavage system H <=> [Glycine cleavage system H]-N6-octanoyl-L-lysine + Acyl-carrier protein (R12428, EC 2.3.1.181). Catalysed by lipoyl(octanoyl) transferase: lipB.
Step 4: [Glycine cleavage system H]-N6-octanoyl-L-lysine <=> Dihydrolipoylprotein. [Glycine cleavage system H]-N6-octanoyl-L-lysine + [Fe-S] cluster scaffold protein carrying a [4Fe-4S]2+ cluster + 2 S-Adenosyl-L-methionine + 2 Reduced [2Fe-2S] ferredoxin + 8 H+ <=> Dihydrolipoylprotein + [Fe-S] cluster scaffold protein + 2 Hydrogen sulfide + 4 Fe2+ + 2 L-Methionine + 2 5'-Deoxyadenosine + 2 Oxidized [2Fe-2S] ferredoxin (R12424, EC 2.8.1.8). Catalysed by lipoyl synthase: lipA.

Zeaxanthin biosynthesis, lycopene => beta-carotene => zeaxanthin (module M01045, complete in this genome)
Step 1: Lycopene <=> gamma-Carotene (R05341, EC 5.5.1.19). Catalysed by lycopene beta-cyclase: crtY (QMO75_01565).
Step 2: gamma-Carotene <=> beta-Carotene (R03824, EC 5.5.1.19). Catalysed by lycopene beta-cyclase: crtY.
Step 3: beta-Carotene => beta-Cryptoxanthin. beta-Carotene + 2 Reduced ferredoxin + H+ + Oxygen <=> beta-Cryptoxanthin + 2 Oxidized ferredoxin + H2O (R07558, EC 1.14.15.24). Catalysed by beta-carotene 3-hydroxylase: QMO75_01580.
Step 4: beta-Cryptoxanthin => Zeaxanthin. beta-Cryptoxanthin + 2 Reduced ferredoxin + H+ + Oxygen <=> Zeaxanthin + 2 Oxidized ferredoxin + H2O (R07559, EC 1.14.15.24). Catalysed by beta-carotene 3-hydroxylase: QMO75_01580.

Serine biosynthesis, glycerate-3P => serine (module M00020, complete in this genome)
Step 1: 3-Phospho-D-glycerate <=> 3-Phosphonooxypyruvate. 3-Phospho-D-glycerate + NAD+ <=> 3-Phosphonooxypyruvate + NADH + H+ (R01513, EC 1.1.1.95). Catalysed by D-3-phosphoglycerate dehydrogenase / 2-oxoglutarate reductase: serA (QMO75_11175).
Step 2: 3-Phosphonooxypyruvate <=> O-Phospho-L-serine. O-Phospho-L-serine + 2-Oxoglutarate <=> 3-Phosphonooxypyruvate + L-Glutamate (R04173, EC 2.6.1.52). Catalysed by phosphoserine aminotransferase: QMO75_11180.
Step 3: O-Phospho-L-serine <=> L-Serine. O-Phospho-L-serine + H2O <=> L-Serine + Orthophosphate (R00582, EC 3.1.3.3). Catalysed by phosphoserine phosphatase: serB (QMO75_09590); phosphoserine phosphatase: QMO75_11145.

Proline biosynthesis, glutamate => proline (module M00015, complete in this genome)
Step 1: L-Glutamate <=> L-Glutamyl 5-phosphate. ATP + L-Glutamate <=> ADP + L-Glutamyl 5-phosphate (R00239, EC 2.7.2.11). Catalysed by glutamate 5-kinase: proB (QMO75_01330).
Step 2: L-Glutamyl 5-phosphate <=> L-Glutamate 5-semialdehyde. L-Glutamate 5-semialdehyde + Orthophosphate + NADP+ <=> L-Glutamyl 5-phosphate + NADPH + H+ (R03313, EC 1.2.1.41). Catalysed by glutamate-5-semialdehyde dehydrogenase: QMO75_01340.
Step 3: L-Glutamate 5-semialdehyde <=> (S)-1-Pyrroline-5-carboxylate. L-Glutamate 5-semialdehyde <=> (S)-1-Pyrroline-5-carboxylate + H2O (R03314). Non-enzymatic.
Step 4: (S)-1-Pyrroline-5-carboxylate <=> L-Proline. L-Proline + NADP+ <=> (S)-1-Pyrroline-5-carboxylate + NADPH + H+ (R01251, EC 1.5.1.2). Catalysed by pyrroline-5-carboxylate reductase: proC (QMO75_15775).

Propanoyl-CoA metabolism, propanoyl-CoA => succinyl-CoA (module M00741, complete in this genome)
Step 1: Propanoyl-CoA <=> (S)-Methylmalonyl-CoA. ATP + Propanoyl-CoA + HCO3- <=> ADP + Orthophosphate + (S)-Methylmalonyl-CoA (R01859, EC 6.4.1.3). Catalysed by propionyl-CoA carboxylase alpha subunit: QMO75_09090; propionyl-CoA carboxylase beta subunit: QMO75_00540.
Step 2: (S)-Methylmalonyl-CoA <=> (R)-Methylmalonyl-CoA. (R)-Methylmalonyl-CoA <=> (S)-Methylmalonyl-CoA (R02765, EC 5.1.99.1). Catalysed by methylmalonyl-CoA/ethylmalonyl-CoA epimerase: mce (QMO75_08620).
Step 3: (R)-Methylmalonyl-CoA <=> Succinyl-CoA (R00833, EC 5.4.99.2). Catalysed by methylmalonyl-CoA mutase: QMO75_08910, scpA (QMO75_08915).

UDP-Glc biosynthesis, Glc => UDP-Glc (module M00549, complete in this genome)
Step 1: alpha-D-Glucose <=> alpha-D-Glucose 6-phosphate. ATP + alpha-D-Glucose <=> ADP + alpha-D-Glucose 6-phosphate (R01786, EC 2.7.1.2). Catalysed by glucokinase: QMO75_09380.
Step 2: alpha-D-Glucose 6-phosphate <=> D-Glucose 1-phosphate. D-Glucose 1-phosphate <=> alpha-D-Glucose 6-phosphate (R00959, EC 5.4.2.2). Catalysed by phosphoglucomutase: QMO75_08965; phosphomannomutase / phosphoglucomutase: QMO75_16690.
Step 3: D-Glucose 1-phosphate <=> UDP-glucose. Reaction R00289 (QMO75_03430), as in step 1 of module M00854.

Phosphatidylcholine (PC) biosynthesis, PE => PC (module M00091, complete in this genome)
Step 1: Phosphatidylethanolamine <=> Phosphatidyl-N-methylethanolamine. S-Adenosyl-L-methionine + Phosphatidylethanolamine <=> S-Adenosyl-L-homocysteine + Phosphatidyl-N-methylethanolamine (R02056, EC 2.1.1.17). Catalysed by phosphatidylethanolamine/phosphatidyl-N-methylethanolamine N-methyltransferase: QMO75_14700, QMO75_15150.
Step 2: Phosphatidyl-N-methylethanolamine <=> Phosphatidyl-N-dimethylethanolamine. S-Adenosyl-L-methionine + Phosphatidyl-N-methylethanolamine <=> S-Adenosyl-L-homocysteine + Phosphatidyl-N-dimethylethanolamine (R03424, EC 2.1.1.71). Catalysed by phosphatidylethanolamine/phosphatidyl-N-methylethanolamine N-methyltransferase: QMO75_14700, QMO75_15150.
Step 3: Phosphatidyl-N-dimethylethanolamine <=> Phosphatidylcholine. S-Adenosyl-L-methionine + Phosphatidyl-N-dimethylethanolamine <=> S-Adenosyl-L-homocysteine + Phosphatidylcholine (R01320, EC 2.1.1.71). Catalysed by phosphatidylethanolamine/phosphatidyl-N-methylethanolamine N-methyltransferase: QMO75_14700, QMO75_15150.

Phosphatidylethanolamine (PE) biosynthesis, PA => PS => PE (module M00093, complete in this genome)
Step 1: Phosphatidate <=> CDP-diacylglycerol. CTP + Phosphatidate <=> Diphosphate + CDP-diacylglycerol (R01799, EC 2.7.7.41). Catalysed by phosphatidate cytidylyltransferase: QMO75_14950.
Step 2: CDP-diacylglycerol <=> Phosphatidylserine. CDP-diacylglycerol + L-Serine <=> CMP + Phosphatidylserine (R01800, EC 2.7.8.8). Catalysed by CDP-diacylglycerol---serine O-phosphatidyltransferase: QMO75_12835.
Step 3: Phosphatidylserine <=> Phosphatidylethanolamine. Phosphatidylserine <=> Phosphatidylethanolamine + CO2 (R02055, EC 4.1.1.65). Catalysed by phosphatidylserine decarboxylase: QMO75_12825.

GDP-Man biosynthesis, Fru-6P => GDP-Man (module M01000, complete in this genome)
Step 1: D-Fructose 6-phosphate <=> D-Mannose 6-phosphate. D-Mannose 6-phosphate <=> D-Fructose 6-phosphate (R00772, EC 5.3.1.8). Catalysed by mannose-1-phosphate guanylyltransferase / mannose-6-phosphate isomerase: QMO75_14020.
Step 2: D-Mannose 6-phosphate <=> D-Mannose 1-phosphate (R01818, EC 5.4.2.8). Catalysed by phosphomannomutase / phosphoglucomutase: QMO75_16690.
Step 3: D-Mannose 1-phosphate <=> GDP-mannose. GTP + D-Mannose 1-phosphate <=> Diphosphate + GDP-mannose (R00885, EC 2.7.7.13). Catalysed by mannose-1-phosphate guanylyltransferase / mannose-6-phosphate isomerase: QMO75_14020.

Cysteine biosynthesis, serine => cysteine (module M00021, complete in this genome)
Step 1: L-Serine <=> O-Acetyl-L-serine. L-Serine + Acetyl-CoA <=> O-Acetyl-L-serine + CoA (R00586, EC 2.3.1.30). Catalysed by serine O-acetyltransferase: cysE (QMO75_03210), QMO75_05620.
Step 2: O-Acetyl-L-serine + Hydrogen sulfide <=> L-Cysteine. O-Acetyl-L-serine + Hydrogen sulfide <=> L-Cysteine + Acetate (R00897, EC 2.5.1.47). Catalysed by cysteine synthase: cysK (QMO75_10635), QMO75_13405.

Cysteine biosynthesis, homocysteine + serine => cysteine (module M00338, complete in this genome)
Step 1: L-Serine + L-Homocysteine <=> L-Cystathionine. L-Serine + L-Homocysteine <=> L-Cystathionine + H2O (R01290, EC 4.2.1.22). Catalysed by cystathionine beta-synthase: QMO75_15820.
Step 2: L-Cystathionine <=> L-Cysteine. L-Cystathionine + H2O <=> L-Cysteine + Ammonia + 2-Oxobutanoate (R01001, EC 4.4.1.1). Catalysed by cystathionine gamma-lyase: QMO75_15815.

Glutathione biosynthesis, glutamate => glutathione (module M00118, complete in this genome)
Step 1: L-Glutamate <=> gamma-L-Glutamyl-L-cysteine. ATP + L-Glutamate + L-Cysteine <=> ADP + Orthophosphate + gamma-L-Glutamyl-L-cysteine (R00894, EC 6.3.2.2). Catalysed by glutamate---cysteine ligase: QMO75_10225.
Step 2: gamma-L-Glutamyl-L-cysteine <=> Glutathione. ATP + gamma-L-Glutamyl-L-cysteine + Glycine <=> ADP + Orthophosphate + Glutathione (R00497, EC 6.3.2.3). Catalysed by glutathione synthase: gshB (QMO75_07665).

CAM (Crassulacean acid metabolism), light (module M00169, complete in this genome)
Step 1: (S)-Malate <=> Pyruvate + CO2. (S)-Malate + NADP+ <=> Pyruvate + CO2 + NADPH + H+ (R00216, EC 1.1.1.40). Catalysed by malate dehydrogenase (oxaloacetate-decarboxylating)(NADP+): QMO75_01455, QMO75_07295.
Step 2: Pyruvate <=> Phosphoenolpyruvate. ATP + Pyruvate + Orthophosphate <=> AMP + Phosphoenolpyruvate + Diphosphate (R00206, EC 2.7.9.1). Catalysed by pyruvate, orthophosphate dikinase: ppdK (QMO75_01770).

Proline degradation, proline => glutamate (module M00970, complete in this genome)
Step 1: L-Proline <=> (S)-1-Pyrroline-5-carboxylate. L-Proline + Quinone <=> (S)-1-Pyrroline-5-carboxylate + Hydroquinone (R01253, EC 1.5.5.2). Catalysed by RHH-type transcriptional regulator, proline utilization regulon repressor / proline dehydrogenase / delta 1-pyrroline-5-carboxylate dehydrogenase: putA (QMO75_00340).
Step 2: (S)-1-Pyrroline-5-carboxylate <=> L-Glutamate 5-semialdehyde. L-Glutamate 5-semialdehyde <=> (S)-1-Pyrroline-5-carboxylate + H2O (R03314). Non-enzymatic.
Step 3: L-Glutamate 5-semialdehyde <=> L-Glutamate. L-Glutamate 5-semialdehyde + NADP+ + H2O <=> L-Glutamate + NADPH + H+ (R13148, EC 1.2.1.88). Catalysed by RHH-type transcriptional regulator, proline utilization regulon repressor / proline dehydrogenase / delta 1-pyrroline-5-carboxylate dehydrogenase: putA.

GDP-L-Fuc biosynthesis, GDP-Man => GDP-L-Fuc (module M01016, complete in this genome)
Step 1: GDP-mannose <=> GDP-4-dehydro-6-deoxy-D-mannose. GDP-mannose <=> GDP-4-dehydro-6-deoxy-D-mannose + H2O (R00888, EC 4.2.1.47). Catalysed by GDPmannose 4,6-dehydratase: gmd (QMO75_02930).
Step 2: GDP-4-dehydro-6-deoxy-D-mannose <=> GDP-L-fucose. GDP-L-fucose + NADP+ <=> GDP-4-dehydro-6-deoxy-D-mannose + NADPH + H+ (R05692, EC 1.1.1.271). Catalysed by GDP-L-fucose synthase: QMO75_02925.

UDP-GlcA/GalA biosynthesis, UDP-Glc => UDP-GlcA => UDP-GalA (module M00999, complete in this genome)
Step 1: UDP-glucose <=> UDP-glucuronate. UDP-glucose + H2O + 2 NAD+ <=> UDP-glucuronate + 2 NADH + 2 H+ (R00286, EC 1.1.1.22). Catalysed by UDPglucose 6-dehydrogenase: QMO75_09600.
Step 2: UDP-glucuronate <=> UDP-D-galacturonate (R01385, EC 5.1.3.6). Catalysed by UDP-glucuronate 4-epimerase: QMO75_01085.

beta-Oxidation (module M00087, partly present)
Step 1: Palmitoyl-CoA <=> trans-Hexadec-2-enoyl-CoA. Palmitoyl-CoA + FAD <=> trans-Hexadec-2-enoyl-CoA + FADH2 (R01279, EC 1.3.8.7, 1.3.99.-). Catalysed by acyl-CoA dehydrogenase: QMO75_16265; acyl-CoA dehydrogenase: QMO75_03815.
Step 2: trans-Hexadec-2-enoyl-CoA <=> (S)-3-Hydroxyhexadecanoyl-CoA. (S)-3-Hydroxyhexadecanoyl-CoA <=> trans-Hexadec-2-enoyl-CoA + H2O (R04738, EC 4.2.1.17). Catalysed by enoyl-CoA hydratase: QMO75_13770; 3-hydroxyacyl-CoA dehydrogenase / enoyl-CoA hydratase / 3-hydroxybutyryl-CoA epimerase: QMO75_03820, QMO75_05640.
Step 3: (S)-3-Hydroxyhexadecanoyl-CoA <=> 3-Oxopalmitoyl-CoA. (S)-3-Hydroxyhexadecanoyl-CoA + NAD+ <=> 3-Oxopalmitoyl-CoA + NADH + H+ (R04737, EC 1.1.1.35). Catalysed by 3-hydroxyacyl-CoA dehydrogenase / enoyl-CoA hydratase / 3-hydroxybutyryl-CoA epimerase: QMO75_03820, QMO75_05640; 3-hydroxyacyl-CoA dehydrogenase: QMO75_16245.
Step 4: 3-Oxopalmitoyl-CoA <=> Tetradecanoyl-CoA + Acetyl-CoA. Reaction R03991.
Step 5: Tetradecanoyl-CoA <=> trans-Tetradec-2-enoyl-CoA. Tetradecanoyl-CoA + FAD <=> trans-Tetradec-2-enoyl-CoA + FADH2 (R03990, EC 1.3.8.7, 1.3.99.-). Catalysed by acyl-CoA dehydrogenase: QMO75_16265; acyl-CoA dehydrogenase: QMO75_03815.
Step 6: trans-Tetradec-2-enoyl-CoA <=> (S)-3-Hydroxytetradecanoyl-CoA. (S)-3-Hydroxytetradecanoyl-CoA <=> trans-Tetradec-2-enoyl-CoA + H2O (R04740, EC 4.2.1.17). Catalysed by enoyl-CoA hydratase: QMO75_13770; 3-hydroxyacyl-CoA dehydrogenase / enoyl-CoA hydratase / 3-hydroxybutyryl-CoA epimerase: QMO75_03820, QMO75_05640.
Step 7: (S)-3-Hydroxytetradecanoyl-CoA <=> 3-Oxotetradecanoyl-CoA. (S)-3-Hydroxytetradecanoyl-CoA + NAD+ <=> 3-Oxotetradecanoyl-CoA + NADH (R04739, EC 1.1.1.35). Catalysed by 3-hydroxyacyl-CoA dehydrogenase / enoyl-CoA hydratase / 3-hydroxybutyryl-CoA epimerase: QMO75_03820, QMO75_05640; 3-hydroxyacyl-CoA dehydrogenase: QMO75_16245.
Step 8: 3-Oxotetradecanoyl-CoA <=> Lauroyl-CoA + Acetyl-CoA. Reaction R03858.
Step 9: Lauroyl-CoA <=> 2-trans-Dodecenoyl-CoA. Lauroyl-CoA + FAD <=> 2-trans-Dodecenoyl-CoA + FADH2 (R03857, EC 1.3.8.7, 1.3.99.-). Catalysed by acyl-CoA dehydrogenase: QMO75_16265; acyl-CoA dehydrogenase: QMO75_03815.
Step 10: 2-trans-Dodecenoyl-CoA <=> (S)-3-Hydroxydodecanoyl-CoA. (S)-3-Hydroxydodecanoyl-CoA <=> 2-trans-Dodecenoyl-CoA + H2O (R04170, EC 4.2.1.17). Catalysed by enoyl-CoA hydratase: QMO75_13770; 3-hydroxyacyl-CoA dehydrogenase / enoyl-CoA hydratase / 3-hydroxybutyryl-CoA epimerase: QMO75_03820, QMO75_05640.
Step 11: (S)-3-Hydroxydodecanoyl-CoA <=> 3-Oxododecanoyl-CoA. (S)-3-Hydroxydodecanoyl-CoA + NAD+ <=> 3-Oxododecanoyl-CoA + NADH + H+ (R04741, EC 1.1.1.35). Catalysed by 3-hydroxyacyl-CoA dehydrogenase / enoyl-CoA hydratase / 3-hydroxybutyryl-CoA epimerase: QMO75_03820, QMO75_05640; 3-hydroxyacyl-CoA dehydrogenase: QMO75_16245.
Step 12: 3-Oxododecanoyl-CoA <=> Decanoyl-CoA + Acetyl-CoA. Reaction R04742.
Step 13: Decanoyl-CoA <=> trans-Dec-2-enoyl-CoA. Decanoyl-CoA + FAD <=> trans-Dec-2-enoyl-CoA + FADH2 (R04754, EC 1.3.8.7, 1.3.99.-). Catalysed by acyl-CoA dehydrogenase: QMO75_16265; acyl-CoA dehydrogenase: QMO75_03815.
Step 14: trans-Dec-2-enoyl-CoA <=> (S)-Hydroxydecanoyl-CoA. (S)-Hydroxydecanoyl-CoA <=> trans-Dec-2-enoyl-CoA + H2O (R04744, EC 4.2.1.17). Catalysed by enoyl-CoA hydratase: QMO75_13770; 3-hydroxyacyl-CoA dehydrogenase / enoyl-CoA hydratase / 3-hydroxybutyryl-CoA epimerase: QMO75_03820, QMO75_05640.
Step 15: (S)-Hydroxydecanoyl-CoA <=> 3-Oxodecanoyl-CoA. (S)-Hydroxydecanoyl-CoA + NAD+ <=> 3-Oxodecanoyl-CoA + NADH + H+ (R04743, EC 1.1.1.35). Catalysed by 3-hydroxyacyl-CoA dehydrogenase: QMO75_16245.
Step 16: 3-Oxodecanoyl-CoA <=> Octanoyl-CoA + Acetyl-CoA. Reaction R03778.
Step 17: Octanoyl-CoA <=> trans-Oct-2-enoyl-CoA. Octanoyl-CoA + FAD <=> trans-Oct-2-enoyl-CoA + FADH2 (R03777, EC 1.3.8.7, 1.3.99.-). Catalysed by acyl-CoA dehydrogenase: QMO75_16265; acyl-CoA dehydrogenase: QMO75_03815.
Step 18: trans-Oct-2-enoyl-CoA <=> (S)-3-Hydroxyoctanoyl-CoA. (S)-3-Hydroxyoctanoyl-CoA <=> trans-Oct-2-enoyl-CoA + H2O (R04746, EC 4.2.1.17). Catalysed by enoyl-CoA hydratase: QMO75_13770; 3-hydroxyacyl-CoA dehydrogenase / enoyl-CoA hydratase / 3-hydroxybutyryl-CoA epimerase: QMO75_03820, QMO75_05640.
Step 19: (S)-3-Hydroxyoctanoyl-CoA <=> 3-Oxooctanoyl-CoA. (S)-3-Hydroxyoctanoyl-CoA + NAD+ <=> 3-Oxooctanoyl-CoA + NADH + H+ (R04745, EC 1.1.1.35). Catalysed by 3-hydroxyacyl-CoA dehydrogenase / enoyl-CoA hydratase / 3-hydroxybutyryl-CoA epimerase: QMO75_03820, QMO75_05640; 3-hydroxyacyl-CoA dehydrogenase: QMO75_16245.
Step 20: 3-Oxooctanoyl-CoA <=> Hexanoyl-CoA + Acetyl-CoA. Reaction R04747.
Step 21: Hexanoyl-CoA <=> trans-Hex-2-enoyl-CoA. Hexanoyl-CoA + FAD <=> trans-Hex-2-enoyl-CoA + FADH2 (R04751, EC 1.3.8.7, 1.3.99.-). Catalysed by acyl-CoA dehydrogenase: QMO75_16265; acyl-CoA dehydrogenase: QMO75_03815.
Step 22: trans-Hex-2-enoyl-CoA <=> (S)-Hydroxyhexanoyl-CoA. (S)-Hydroxyhexanoyl-CoA <=> trans-Hex-2-enoyl-CoA + H2O (R04749, EC 4.2.1.17). Catalysed by enoyl-CoA hydratase: QMO75_13770; 3-hydroxyacyl-CoA dehydrogenase / enoyl-CoA hydratase / 3-hydroxybutyryl-CoA epimerase: QMO75_03820, QMO75_05640.
Step 23: (S)-Hydroxyhexanoyl-CoA <=> 3-Oxohexanoyl-CoA. (S)-Hydroxyhexanoyl-CoA + NAD+ <=> 3-Oxohexanoyl-CoA + NADH + H+ (R04748, EC 1.1.1.35). Catalysed by 3-hydroxyacyl-CoA dehydrogenase / enoyl-CoA hydratase / 3-hydroxybutyryl-CoA epimerase: QMO75_03820, QMO75_05640; 3-hydroxyacyl-CoA dehydrogenase: QMO75_16245.
Step 24: 3-Oxohexanoyl-CoA <=> Butanoyl-CoA + Acetyl-CoA. Acetyl-CoA + Butanoyl-CoA <=> CoA + 3-Oxohexanoyl-CoA (R01177, EC 2.3.1.9). Catalysed by acetyl-CoA C-acetyltransferase: QMO75_03825, QMO75_05645, QMO75_05830, QMO75_08700.
Step 25: Butanoyl-CoA <=> Crotonoyl-CoA. Butanoyl-CoA + FAD <=> FADH2 + Crotonoyl-CoA (R01175, EC 1.3.8.7, 1.3.99.-). Catalysed by acyl-CoA dehydrogenase: QMO75_16265; acyl-CoA dehydrogenase: QMO75_03815.
Step 26: Crotonoyl-CoA <=> (S)-3-Hydroxybutanoyl-CoA. (S)-3-Hydroxybutanoyl-CoA <=> Crotonoyl-CoA + H2O (R03026, EC 4.2.1.17). Catalysed by enoyl-CoA hydratase: QMO75_13770; 3-hydroxyacyl-CoA dehydrogenase / enoyl-CoA hydratase / 3-hydroxybutyryl-CoA epimerase: QMO75_03820, QMO75_05640.
Step 27: (S)-3-Hydroxybutanoyl-CoA <=> Acetoacetyl-CoA. (S)-3-Hydroxybutanoyl-CoA + NAD+ <=> Acetoacetyl-CoA + NADH + H+ (R01975, EC 1.1.1.35). Catalysed by 3-hydroxyacyl-CoA dehydrogenase / enoyl-CoA hydratase / 3-hydroxybutyryl-CoA epimerase: QMO75_03820, QMO75_05640; 3-hydroxyacyl-CoA dehydrogenase: QMO75_16245.
Step 28: Acetoacetyl-CoA <=> Acetyl-CoA. 2 Acetyl-CoA <=> CoA + Acetoacetyl-CoA (R00238, EC 2.3.1.9). Catalysed by acetyl-CoA C-acetyltransferase: QMO75_03825, QMO75_05645, QMO75_05830, QMO75_08700.

Ethylmalonyl pathway (module M00373, partly present)
Step 1: Acetyl-CoA <=> Acetoacetyl-CoA. Reaction R00238 (QMO75_03825, QMO75_05645, QMO75_05830, QMO75_08700), as in step 28 of module M00087.
Step 2: Acetoacetyl-CoA <=> (R)-3-Hydroxybutanoyl-CoA. (R)-3-Hydroxybutanoyl-CoA + NADP+ <=> Acetoacetyl-CoA + NADPH + H+ (R01977, EC 1.1.1.36). Catalysed by acetoacetyl-CoA reductase: phbB (QMO75_08705).
Step 3: (R)-3-Hydroxybutanoyl-CoA <=> Crotonoyl-CoA. (R)-3-Hydroxybutanoyl-CoA <=> Crotonoyl-CoA + H2O (R03027, EC 4.2.1.55). Catalysed by 3-hydroxybutyryl-CoA dehydratase: QMO75_07475.
Step 4: Crotonoyl-CoA <=> (2S)-Ethylmalonyl-CoA. (2S)-Ethylmalonyl-CoA + NADP+ <=> Crotonoyl-CoA + CO2 + NADPH + H+ (R09291, EC 1.3.1.85). Catalysed by crotonyl-CoA carboxylase/reductase: ccrA (QMO75_11170).
Step 5: (2S)-Ethylmalonyl-CoA <=> (2R)-Ethylmalonyl-CoA (R09979, EC 5.1.99.1). Catalysed by methylmalonyl-CoA/ethylmalonyl-CoA epimerase: mce.
Step 6: (2R)-Ethylmalonyl-CoA <=> (2S)-Methylsuccinyl-CoA (R09292, EC 5.4.99.63). Catalysed by ethylmalonyl-CoA mutase: QMO75_08255.
Step 7: (2S)-Methylsuccinyl-CoA <=> 2-Methylfumaryl-CoA. (2S)-Methylsuccinyl-CoA + Electron-transferring flavoprotein <=> 2-Methylfumaryl-CoA + Reduced electron-transferring flavoprotein (R09293, EC 1.3.8.12). Catalysed by (2S)-methylsuccinyl-CoA dehydrogenase: QMO75_11160.
Step 8: 2-Methylfumaryl-CoA <=> L-erythro-3-Methylmalyl-CoA. L-erythro-3-Methylmalyl-CoA <=> 2-Methylfumaryl-CoA + H2O (R05076, EC 4.2.1.148). Catalysed by 2-methylfumaryl-CoA hydratase: QMO75_06800.
Step 9: L-erythro-3-Methylmalyl-CoA <=> Propanoyl-CoA + Glyoxylate. Propanoyl-CoA + Glyoxylate <=> L-erythro-3-Methylmalyl-CoA (R00934, EC 4.1.3.24). Catalysed by malyl-CoA/(S)-citramalyl-CoA lyase: QMO75_10135.
Step 10: Glyoxylate <=> L-Malyl-CoA. Reaction R00473 (QMO75_10135), as in step 5 of module M00012.
Step 11: L-Malyl-CoA <=> (S)-Malate. Reaction R10612.
Step 12: From the product of step 9: Propanoyl-CoA <=> (S)-Methylmalonyl-CoA. Reaction R01859 (QMO75_09090, QMO75_00540), as in step 1 of module M00741.
Step 13: (S)-Methylmalonyl-CoA <=> (R)-Methylmalonyl-CoA. Reaction R02765 (mce), as in step 2 of module M00741.
Step 14: (R)-Methylmalonyl-CoA <=> Succinyl-CoA. Reaction R00833 (QMO75_08910, scpA), as in step 3 of module M00741.

3-Hydroxypropionate bi-cycle (module M00376, partly present)
Step 1: Acetyl-CoA <=> Malonyl-CoA. Reaction R00742 (accC, QMO75_07550, accD, accB), as in step 1 of module M00082.
Step 2: Malonyl-CoA <=> 3-Oxopropanoate. Reaction R00740.
Step 3: 3-Oxopropanoate <=> 3-Hydroxypropanoate. 3-Hydroxypropanoate + NADP+ <=> 3-Oxopropanoate + NADPH + H+ (R09289, EC 1.1.1.-). Catalysed by 3-hydroxypropanoate dehydrogenase: QMO75_00415.
Step 4: 3-Hydroxypropanoate <=> 3-Hydroxypropionyl-CoA. Reaction R09286.
Step 5: 3-Hydroxypropionyl-CoA <=> Propenoyl-CoA. 3-Hydroxypropionyl-CoA <=> Propenoyl-CoA + H2O (R03045, EC 4.2.1.17). Catalysed by enoyl-CoA hydratase: QMO75_13770; 3-hydroxyacyl-CoA dehydrogenase / enoyl-CoA hydratase / 3-hydroxybutyryl-CoA epimerase: QMO75_03820, QMO75_05640.
Step 6: Propenoyl-CoA <=> Propanoyl-CoA. Reaction R00919.
Step 7: Propanoyl-CoA <=> (S)-Methylmalonyl-CoA. Reaction R01859 (QMO75_09090, QMO75_00540), as in step 1 of module M00741.
Step 8: (S)-Methylmalonyl-CoA <=> (R)-Methylmalonyl-CoA. Reaction R02765 (mce), as in step 2 of module M00741.
Step 9: (R)-Methylmalonyl-CoA <=> Succinyl-CoA. Reaction R00833 (QMO75_08910, scpA), as in step 3 of module M00741.
Step 10: Succinyl-CoA <=> Succinate. Reaction R00406.
Step 11: Succinate <=> Fumarate. Reaction R02164 (sdhA, QMO75_07495, sdhC, sdhD, frdA, QMO75_10950, QMO75_10945, frdD), as in step 8 of module M00009.
Step 12: Fumarate <=> (S)-Malate. Reaction R01082 (fumC), as in step 9 of module M00009.
Step 13: (S)-Malate <=> L-Malyl-CoA. Reaction R00406.
Step 14: L-Malyl-CoA <=> Acetyl-CoA + Glyoxylate. Reaction R00473 (QMO75_10135), as in step 5 of module M00012.
Step 15: From the product of step 6: Propanoyl-CoA <=> L-erythro-3-Methylmalyl-CoA. Reaction R00934 (QMO75_10135), as in step 9 of module M00373.
Step 16: L-erythro-3-Methylmalyl-CoA <=> 2-Methylfumaryl-CoA. Reaction R05076 (QMO75_06800), as in step 8 of module M00373.
Step 17: 2-Methylfumaryl-CoA <=> 3-Methylfumaryl-CoA. Reaction R09283.
Step 18: 3-Methylfumaryl-CoA <=> (3S)-Citramalyl-CoA. Reaction R09282.
Step 19: (3S)-Citramalyl-CoA <=> Acetyl-CoA + Pyruvate (R00237, EC 4.1.3.25). Catalysed by malyl-CoA/(S)-citramalyl-CoA lyase: QMO75_10135.

Cobalamin biosynthesis, anaerobic, uroporphyrinogen III => sirohydrochlorin => cobyrinate a,c-diamide (module M00924, partly present)
Step 1: Uroporphyrinogen III <=> Precorrin 2. 2 S-Adenosyl-L-methionine + Uroporphyrinogen III <=> 2 S-Adenosyl-L-homocysteine + Precorrin 2 (R03194, EC 2.1.1.107). Catalysed by uroporphyrin-III C-methyltransferase / precorrin-2 dehydrogenase / sirohydrochlorin ferrochelatase: cysG (QMO75_04555).
Step 2: Precorrin 2 <=> Sirohydrochlorin. Precorrin 2 + NAD+ <=> Sirohydrochlorin + NADH + H+ (R03947, EC 1.3.1.76). Catalysed by uroporphyrin-III C-methyltransferase / precorrin-2 dehydrogenase / sirohydrochlorin ferrochelatase: cysG.
Step 3: Sirohydrochlorin <=> Cobalt-sirohydrochlorin. Reaction R05807.
Step 4: Cobalt-sirohydrochlorin <=> Cobalt-factor III. Cobalt-sirohydrochlorin + S-Adenosyl-L-methionine <=> Cobalt-factor III + S-Adenosyl-L-homocysteine (R05808, EC 2.1.1.151). Catalysed by precorrin-2/cobalt-factor-2 C20-methyltransferase: QMO75_08645.
Step 5: Cobalt-factor III <=> Cobalt-precorrin 4. S-Adenosyl-L-methionine + Cobalt-factor III + Reduced acceptor <=> S-Adenosyl-L-homocysteine + Cobalt-precorrin 4 + Acceptor (R11580, EC 2.1.1.272). Catalysed by precorrin-3B C17-methyltransferase / cobalt-factor III methyltransferase: cobJ (QMO75_08650).
Step 6: Cobalt-precorrin 4 <=> Cobalt-precorrin 5A. Cobalt-precorrin 4 + S-Adenosyl-L-methionine <=> Cobalt-precorrin 5A + S-Adenosyl-L-homocysteine (R05810, EC 2.1.1.271). Catalysed by precorrin-4/cobalt-precorrin-4 C11-methyltransferase: cobM (QMO75_08670).
Step 7: Cobalt-precorrin 5A <=> Cobalt-precorrin 5B. Cobalt-precorrin 5A + H2O <=> Cobalt-precorrin 5B + Acetaldehyde (R07772, EC 3.7.1.12). Catalysed by cobalt-precorrin 5A hydrolase: QMO75_08665.
Step 8: Cobalt-precorrin 5B <=> Cobalt-precorrin 6. Reaction R07773.
Step 9: Cobalt-precorrin 6 <=> Cobalt-dihydro-precorrin 6. Cobalt-precorrin 6 + NADH + H+ <=> Cobalt-dihydro-precorrin 6 + NAD+ (R05812, EC 1.3.1.106). Catalysed by precorrin-6A/cobalt-precorrin-6A reductase: QMO75_08655.
Step 10: Cobalt-dihydro-precorrin 6 <=> Cobalt-precorrin 7. Cobalt-dihydro-precorrin 6 + S-Adenosyl-L-methionine <=> Cobalt-precorrin 7 + S-Adenosyl-L-homocysteine + CO2 (R07774, EC 2.1.1.196). Catalysed by precorrin-6B C5,15-methyltransferase / cobalt-precorrin-6B C5,C15-methyltransferase: cbiE (QMO75_08660).
Step 11: Cobalt-precorrin 7 <=> Cobalt-precorrin 8. Cobalt-precorrin 7 + S-Adenosyl-L-methionine <=> Cobalt-precorrin 8 + S-Adenosyl-L-homocysteine (R07775, EC 2.1.1.289). Catalysed by precorrin-6B C5,15-methyltransferase / cobalt-precorrin-6B C5,C15-methyltransferase: cbiE.
Step 12: Cobalt-precorrin 8 <=> Cobyrinate (R05814, EC 5.4.99.60). Catalysed by precorrin-8X/cobalt-precorrin-8 methylmutase: QMO75_08640.
